One subsystem of SRR9205683.asm1 (Gibbons-Lab/2021_microbiome_course_data), a genome-scale metabolic model of an organism or community that the file does not name: 3 reactions and 4 genes.
The model file names no subsystems; reactions are grouped by the subsystem or pathway that their identifiers have in BiGG, VMH, KEGG or MetaCyc, so a group may be only a fragment of its pathway.

1. FNRR3
   Oxidized ferredoxin + Hydrogen => Reduced ferredoxin + 2 H+  (cytosol)
   Genes: k141_49_127 or k141_90_164

2. NADH dehydrogenase (ubiquinone-8 & 3.5 protons), EC 1.6.5.3
   4.5 H+ [cytosol] + NADH [cytosol] + Ubiquinone-8 [cytosol] => 3.5 H+ [extracellular space] + NAD+ [cytosol] + Ubiquinol-8 [cytosol]
   Genes: k141_49_126 and k141_49_127 and k141_49_128

3. Succinyl-coA reductase (NADPH), EC 1.2.1.76
   H+ + NADPH + Succinyl-CoA <=> CoA + NADP+ + Succinic semialdehyde  (cytosol)

Subsystem: Oxidoreduction of electron transfer metabolites